One subsystem of AGORA2 Staphylococcus aureus subsp aureus VRS3a, a genome-scale metabolic model of Staphylococcus aureus subsp aureus VRS3a, version 2.01: 4 reactions and 5 genes.

- L-alanine + H+ + Pimeloyl-CoA ⇌ 8-Amino-7-oxononanoate + CO2 + CoA in the cytosol. 8-amino-7-oxononanoate synthase (EC 2.3.1.47), no gene assigned. MetaNetX MNXR733.
- 8-Amino-7-oxononanoate + S-Adenosyl-L-methionine ⇌ S-Adenosyl-4-methylthio-2-oxobutanoate + 7,8-Diaminononanoate in the cytosol. adenosylmethionine-8-amino-7-oxononanoate transaminase (EC 2.6.1.62), encoded by 1116216.3.2208.peg. MetaNetX MNXR700.
- Holocarboxylase (biotin covalent bound to Lys residue of apoC) + ATP + Bicarbonate → ADP + Carboxybiotin-carboxyl-carrier protein + H+ + phosphate in the cytosol. biotin-carboxyl-carrier-protein:carbon-dioxide ligase (ADP-forming), encoded by MQE_RS11860 and unknown gene and MQE_RS11865 and MQE_RS11455.
- S-Adenosyl-L-methionine + Dethiobiotin + Sulfur → Biotin + 5-Deoxyadenosine + H+ + L-methionine in the cytosol. Biotin synthase (EC 2.8.1.6), encoded by 1116216.3.2207.peg. MetaNetX MNXR81823.

Subsystem: Biotin metabolism